Pantothenate and CoA biosynthesis in Gardnerella vaginalis ATCC 14019
Subsystem of 525284.18 (emmamglass/bacterialvaginosis_interactions), a genome-scale metabolic model of Gardnerella vaginalis ATCC 14019. It holds 9 reactions and 7 genes.
The model file names no subsystems; reactions are grouped by the subsystem or pathway that their identifiers have in BiGG, VMH, KEGG or MetaCyc, so a group may be only a fragment of its pathway.
Gene identifiers with a prefix, such as gvg:HMPREF0421_20896, appear to be sequence matches in KEGG and can belong to other species.

1. Acetolactate Synthase, EC 2.2.1.6
   2 Pyruvate + H+ => ALCTT + CO2  (cytosol)
   Genes: gvg:HMPREF0421_20896

2. CoA:apo-[acyl-carrier-protein] pantetheinephosphotransferase, EC 2.7.8.-, 2.7.8.7
   apo-ACP + CoA <=> Adenosine 3-5-bisphosphate + ACP  (cytosol)
   Genes: gvg:HMPREF0421_21225

3. (R)-Pantoate:NADP+ 2-oxidoreductase, EC 1.1.1.169
   Pantoate + NADP <=> 2-Dehydropantoate + NADPH + H+  (cytosol)
   Genes: gvg:HMPREF0421_20203

4. ATP:pantothenate 4'-phosphotransferase, EC 2.7.1.33, 2.7.1.34
   Pantetheine + ATP <=> Phosphopantetheine + ADP + H+  (cytosol)
   Genes: gvg:HMPREF0421_20922

5. Pantetheine-Phosphate Adenylyltransferase, EC 2.7.7.3
   Phosphopantetheine + ATP => Dephospho-CoA + PPi  (cytosol)
   Genes: gvh:HMPREF9231_0402 or gvg:HMPREF0421_21135

6. Dephospho-Coa Kinase, EC 2.7.1.24
   ATP + Dephospho-CoA => ADP + CoA + H+  (cytosol)
   Genes: gvg:HMPREF0421_20978

7. ATP:pantothenate 4'-phosphotransferase, EC 2.7.1.33
   N-Pantothenoylcysteine + ATP <=> (R)-4'-Phosphopantothenoyl-L-cysteine + ADP + H+  (cytosol)
   Genes: gvg:HMPREF0421_20922

8. (R)-pantetheine amidohydrolase, EC 3.5.1.92
   H2O + Pantetheine <=> Cysteamine + PAN  (cytosol)

9. ATP:pantothenate 4'-phosphotransferase, EC 2.7.1.33
   PAN + ATP <=> 4-phosphopantothenate + ADP + H+  (cytosol)
   Genes: gvg:HMPREF0421_20922